CHCC4895 (Chrats-Melkonian/mi_cheese): Phosphate and sulfur
Organism: an organism or community that the file does not name
3 reactions and 1 gene.
The model file names no subsystems; reactions are grouped by the subsystem or pathway that their identifiers have in BiGG, VMH, KEGG or MetaCyc, so a group may be only a fragment of its pathway.

- O2 + Butanesulfonate + Flavin mononucleotide reduced => Butanal + FMN + H+ + H2O + Sulfite in the cytosol. FMN dependent monooxygenase  butanesulfonate, no gene assigned.
- 4 H+ + 3 Nicotinamide adenine dinucleotide phosphate - reduced + Sulfite => 3 H2O + Hydrogen sulfide + 3 Nicotinamide adenine dinucleotide phosphate in the cytosol. Sulfite reductase  NADPH2 (EC 1.8.1.2), encoded by CHCC4895_ID_14_91.
- O2 + Flavin mononucleotide reduced + Isethionate => FMN + Glycolaldehyde + H+ + H2O + Sulfite in the cytosol. FMN dependent monooxygenase  isethionate, no gene assigned.